Vitamin B6 metabolism in Dielma fastidiosa
Subsystem of Dielma_fastidiosa_AF31 (FreilichLab/Supplementary_methanogenesis), a genome-scale metabolic model of Dielma fastidiosa. It holds 9 reactions and 5 genes.
The model file names no subsystems; reactions are grouped by the subsystem or pathway that their identifiers have in BiGG, VMH, KEGG or MetaCyc, so a group may be only a fragment of its pathway.

- H2O + NAD + D-Erythrose4-phosphate => 2 H+ + NADH + 4-Phosphoerythronate in the cytosol_0. D-erythrose 4-phosphate:NAD+ oxidoreductase (EC 1.2.1.72), encoded by fig_6666666_901742_peg_2201.
- PM + ATP <=> Pyridoxamine phosphate + ADP in the cytosol_0. ATP:pyridoxal 5'-phosphotransferase (EC 2.7.1.35), encoded by fig_6666666_901742_peg_1985 or fig_6666666_901742_peg_501.
- O2 + H2O + Pyridoxamine phosphate <=> H2O2 + NH3 + Pyridoxal phosphate in the cytosol_0. Reaction Added from: gene association: original name:Pyridoxamine-5-phosphate:oxygen oxidoreductase (deaminating) added from:Erysipelotrichaceae_SEED_model (EC 1.4.3.5), no gene assigned.
- ATP + Pyridoxal <=> Pyridoxal phosphate + ADP in the cytosol_0. ATP:pyridoxal 5'-phosphotransferase (EC 2.7.1.35), encoded by fig_6666666_901742_peg_1985 or fig_6666666_901742_peg_501.
- O2 + Pyridoxine phosphate <=> H2O2 + Pyridoxal phosphate in the cytosol_0. Reaction Added from: gene association: original name:Pyridoxine 5-phosphate:oxygen oxidoreductase added from:Erysipelotrichaceae_SEED_model (EC 1.4.3.5), no gene assigned.
- 4-(Phosphonooxy)-threonine + H2O => H+ + 4-Hydroxy-L-threonine + Phosphate in the cytosol_0. O-Phospho-4-hydroxy-L-threonine phospho-lyase (adding water) (EC 4.2.3.1), encoded by fig_6666666_901742_peg_1984.
- Glyceraldehyde3-phosphate + D-Ribulose5-phosphate + L-Glutamine => 2 H+ + 3 H2O + Phosphate + Pyridoxal phosphate + L-Glutamate in the cytosol_0. Pyridoxal 5 phosphate synthase, no gene assigned.
- 4-(Phosphonooxy)-threonine + 2-Oxoglutarate <=> 2-Oxo-3-hydroxy-4-phosphobutanoate + L-Glutamate in the cytosol_0. O-Phospho-4-hydroxy-L-threonine:2-oxoglutarate aminotransferase (EC 2.6.1.52), encoded by fig_6666666_901742_peg_2474.
- ATP + Pyridoxol <=> Pyridoxine phosphate + ADP in the cytosol_0. ATP pyridoxine 5 phosphotransferase (EC 2.7.1.-, 2.7.1.35), encoded by fig_6666666_901742_peg_1985 or fig_6666666_901742_peg_501.